One subsystem of Model Exported from COBRA Toolbox (FLAGlab/MetaPeNTACore), a genome-scale metabolic model of an organism or community that the file does not name: 3 reactions and 5 genes.
The model file names no subsystems; reactions are grouped by the subsystem or pathway that their identifiers have in BiGG, VMH, KEGG or MetaCyc, so a group may be only a fragment of its pathway.

reaction | equation | compartment | EC | gene rule | PMID
RXN-10435 | ATP + (-)-jasmonate + L-isoleucine => H+ + AMP + diphosphate + (-)-jasmonoyl-L-isoleucine | cytosol | 6.3.-.- | G_PHVUL.009G127200 [PHVUL.009G127200] or G_PHVUL.006G110900 [PHVUL.006G110900] or G_PHVUL.011G113000 [PHVUL.011G113000] or G_PHVUL.005G106500 [PHVUL.005G106500] or G_PHVUL.010G111400 [PHVUL.010G111400] | -
RXN-10457 | ATP + L-valine + jasmonic acid => H+ + AMP + diphosphate + a jasmonate-valine | cytosol | - | - | -
RXN-10435 | ATP + L-isoleucine + jasmonic acid => H+ + AMP + diphosphate + Jasmonoyl-Isoleucines | cytosol | - | - | -

Genes: G_PHVUL.009G127200, G_PHVUL.006G110900, G_PHVUL.011G113000, G_PHVUL.005G106500, G_PHVUL.010G111400

Subsystem: jasmonoyl-amino acid conjugates biosynthesis I